One subsystem of AGORA2 Escherichia coli KTE221, a genome-scale metabolic model of Escherichia coli KTE221, version 2.01: 15 reactions and 19 genes.

1. Erythrose 4-phosphate dehydrogenase, EC 1.2.1.72
   D-Erythrose 4-phosphate + H2O + NAD+ <=> 4-Phospho-D-erythronate + 2 H+ + NADH  (cytosol)
   Genes: 1181767.3.1833.peg
   MetaNetX MNXR1822

2. Erythronate 4-phosphate (4per) dehydrogenase, EC 1.1.1.290
   4-Phospho-D-erythronate + NAD+ <=> H+ + NADH + 2-Oxo-3-hydroxy-4-phosphobutanoate  (cytosol)
   Genes: 1181767.3.1325_4.peg or 1181767.3.2841_3.peg
   MetaNetX MNXR4160

3. O-Phospho-4-hydroxy-L-threonine:2-oxoglutarate aminotransferase, EC 2.6.1.52
   L-glutamate + 2-Oxo-3-hydroxy-4-phosphobutanoate <=> 2-Oxoglutarate + O-Phospho-4-hydroxy-L-threonine  (cytosol)
   Genes: 1181767.3.1187.peg
   MetaNetX MNXR32039

4. 4-Hydroxy-L-threonine synthase, EC 4.2.3.1
   H2O + O-Phospho-4-hydroxy-L-threonine => 4-Hydroxy-L-threonine + phosphate  (cytosol)
   Genes: WP_000781063.1 or A17G_RS22885
   MetaNetX MNXR239

5. NAD-dependent threonine 4-phosphate dehydrogenase, EC 1.1.1.262
   NAD+ + O-Phospho-4-hydroxy-L-threonine <=> 2-Amino-3-oxo-4-phosphonooxybutyrate + H+ + NADH  (cytosol)
   Genes: 1181767.3.186_6.peg
   MetaNetX MNXR85368

6. 4-hydroxythreonine-4-phosphate dehydrogenase, EC 1.1.1.262
   2-Amino-3-oxo-4-phosphonooxybutyrate + H+ => 3-Amino-2-oxopropyl phosphate + CO2  (cytosol)
   Genes: A17G_RS22665
   MetaNetX MNXR85587

7. pyridoxine 5-phosphate synthase, EC 2.6.99.2
   3-Amino-2-oxopropyl phosphate + 1-deoxy-D-xylulose 5-phosphate => 2 H2O + H+ + Pyridoxine 5-phosphate + phosphate  (cytosol)
   Genes: 1181767.3.3068.peg
   MetaNetX MNXR8716

8. Pyridoxine 5-Phosphate Oxidase, EC 1.4.3.5
   O2 + Pyridoxine 5-phosphate => Hydrogen peroxide + Pyridoxal 5-phosphate  (cytosol)
   Genes: 1181767.3.2087.peg
   MetaNetX MNXR4138

9. Pyridoxal 5-Phosphate Phosphatase, EC 3.1.3.74
   H2O + Pyridoxal 5-phosphate => phosphate + Pyridoxal  (cytosol)
   Genes: 1181767.3.1040_16.peg
   Rhea 20536; KEGG R00173; MetaNetX MNXR103368

10. Pyridoxal Kinase, EC 2.7.1.35
   ATP + Pyridoxal => ADP + H+ + Pyridoxal 5-phosphate  (cytosol)
   Genes: 1181767.3.2085_11.peg or 1181767.3.2918_11.peg
   Rhea 10227; KEGG R00174; MetaNetX MNXR103361

11. pyridoxine 5-phosphate oxidase (anaerboic, EC 1.4.3.5
   NAD+ + Pyridoxine 5-phosphate => H+ + NADH + Pyridoxal 5-phosphate  (cytosol)

12. 4-(phosphonooxy)threonine:NAD oxidoreductase
   NAD+ + O-Phospho-4-hydroxy-L-threonine <=> 3-Amino-2-oxopropyl phosphate + CO2 + NADH  (cytosol)
   Genes: A17G_RS22665

13. Pyridoxamine Kinase, EC 2.7.1.35
   ATP + Pyridoxamine => ADP + H+ + Pyridoxamine 5-phosphate  (cytosol)
   Genes: (A17G_RS04510 or A17G_RS08460 or WP_000789751.1) or (A17G_RS22890 or WP_000241660.1)
   Rhea 25107; KEGG R02493; MetaNetX MNXR103357

14. Pyridoxamine 5-Phosphate Oxidase, EC 1.4.3.5
   H2O + O2 + Pyridoxamine 5-phosphate => Hydrogen peroxide + Ammonium + Pyridoxal 5-phosphate  (cytosol)
   Genes: A17G_RS08450
   MetaNetX MNXR84084

15. Pyridoxine Kinase, EC 2.7.1.35
   ATP + Pyridoxine => ADP + H+ + Pyridoxine 5-phosphate  (cytosol)
   Genes: (A17G_RS04510 or WP_000789751.1 or A17G_RS08460) or (A17G_RS22890 or WP_000241660.1)
   Rhea 25111; KEGG R01909; MetaNetX MNXR103362

Subsystem: Vitamin B6 metabolism